Histidine metabolism in Methylocystis bryophila
Subsystem of mbry_add_from_modelseed_3_2 (xinlia/BuildGEM), a genome-scale metabolic model of Methylocystis bryophila. It holds 11 reactions.
The model file names no subsystems; reactions are grouped by the subsystem or pathway that their identifiers have in BiGG, VMH, KEGG or MetaCyc, so a group may be only a fragment of its pathway.

- Imidazole acetaldehyde + H2O + NAD -> 4-Imidazoleacetate + NADH + 2 H+ in the cytosol. Imidazole acetaldehyde:NAD+ oxidoreductase (EC 1.2.1.3), no gene assigned.
- 3-Methylhistamine + H2O + O2 -> Methylimidazoleacetaldehyde + NH3 + H2O2 in the cytosol. N-Methylhistamine:oxygen oxidoreductase (deaminating) (copper-containing) (EC 1.4.3.4), no gene assigned.
- Phosphoribosyl-ATP + PPi + H+ <-> ATP + PRPP in the cytosol. 1-(5-phospho-D-ribosyl)-ATP:diphosphate phospho-alpha-D-ribosyl-transferase (EC 2.4.2.17), no gene assigned.
- L-Histidinol + NAD -> NADH + H+ + L-Histidinal in the cytosol. L-Histidinol:NAD+ oxidoreductase (EC 1.1.1.23), no gene assigned.
- L-Histidinal + H2O + NAD -> L-Histidine + NADH + 2 H+ in the cytosol. L-Histidinal:NAD+ oxidoreductase (EC 1.1.1.23), no gene assigned.
- L-histidinol-phosphate + 2-Oxoglutarate <-> imidazole acetol-phosphate + L-Glutamate in the cytosol. 5-Amino-2-oxopentanoate:2-oxoglutarate aminotransferase (EC 2.6.1.9), no gene assigned.
- L-Glutamate + H+ + D-erythro-imidazol-glycerol-phosphate + AICAR -> L-Glutamine + phosphoribulosylformimino-AICAR-phosphate in the cytosol. Imidazole-glycerol-3-phosphate synthase (EC 2.4.2.-, 4.1.3.-, 4.3.2.10), no gene assigned.
- D-erythro-imidazol-glycerol-phosphate -> H2O + imidazole acetol-phosphate in the cytosol. D-erythro-1-(Imidazol-4-yl)glycerol 3-phosphate hydro-lyase (EC 4.2.1.19), no gene assigned.
- H2O + Phosphoribosyl-ATP -> PPi + 2 H+ + Phosphoribosyl-AMP in the cytosol. Phosphoribosyl-ATP pyrophosphohydrolase (EC 3.6.1.31), no gene assigned.
- Phosphoribosyl-AMP + H2O -> phosphoribosylformiminoaicar-phosphate in the cytosol. 1-(5-phospho-D-ribosyl)-AMP 1,6-hydrolase (EC 3.5.4.19), no gene assigned.
- phosphoribosylformiminoaicar-phosphate -> phosphoribulosylformimino-AICAR-phosphate in the cytosol. N-(5'-Phospho-D-ribosylformimino)-5-amino-1- (5''-phospho-D-ribosyl)-4-imidazolecarboxamide ketol-isomerase (EC 5.3.1.16), no gene assigned.